Folate biosynthesis in an organism or community that the file does not name
Subsystem of SRR9275192.asm1 (Gibbons-Lab/2021_microbiome_course_data), a genome-scale metabolic model of an organism or community that the file does not name. It holds 5 reactions and 3 genes.
The model file names no subsystems; reactions are grouped by the subsystem or pathway that their identifiers have in BiGG, VMH, KEGG or MetaCyc, so a group may be only a fragment of its pathway.

- Folate + H+ + NADH -> 7,8-Dihydrofolate + NAD+ in the cytosol. Dihydrofolate:NAD+ oxidoreductase (EC 1.5.1.3), encoded by k141_16_72.
- Dihydroneopterin -> 2 Amino 4 hydroxy 6 hydroxymethyl 7 8 dihydropteridine + Glycolaldehyde in the cytosol. Dihydroneopterin aldolase, encoded by k141_16_50.
- 2 Amino 4 hydroxy 6 hydroxymethyl 7 8 dihydropteridine + 4-Aminobenzoate -> Dihydropteroate + H2O in the cytosol. Dihydropteroate synthase, encoded by k141_16_51.
- Folate + 2 H+ + 2 NADH -> 2 NAD+ + 5,6,7,8-Tetrahydrofolate in the cytosol. 5,6,7,8-Tetrahydrofolate:NAD+ oxidoreductase (EC 1.5.1.3), encoded by k141_16_72.
- Folate + 2 H+ + 2 NADPH -> 2 NADP+ + 5,6,7,8-Tetrahydrofolate in the cytosol. 5,6,7,8-Tetrahydrofolate:NADP+ oxidoreductase (EC 1.5.1.3), encoded by k141_16_72.